De Novo Triacylglycerol Biosynthesis TG(14:0/22:4(7Z,10Z,13Z,16Z)/22:5(7Z,10Z,13Z,16Z,19Z)) (SMP0088331, PW089350)

Organism: Rattus norvegicus
Category: Metabolic
Propagated by homology from PW017607

Description:
A triglyceride (TG, triacylglycerol, TAG, or triacylglyceride) is an ester derived from glycerol and three fatty acids. Triglycerides are the main constituents of body fat in humans and other animals, as well as vegetable fat. They are also present in the blood to enable the bidirectional transference of adipose fat and blood glucose from the liver, and are a major component of human skin oils (Wikipedia). De novo biosynthesis of triglycerides is also known as the phosphatidic acid pathway, and it is mainly associated with the liver and adipose tissue. All membrane-localized enzymes are coloured dark green in the image. First, dihydroxyacetone phosphate (or glycerone phosphate) from glycolysis is used by the cytosolic enzyme glycerol-3-phosphate dehydrogenase [NAD(+)] to synthesize sn-glycerol 3-phosphate. Second, the mitochondrial outer membrane enzyme glycerol-3-phosphate acyltransferase esterifies an acyl-group to the sn-1 position of sn-glycerol 3-phosphate to form 1-acyl-sn-glycerol 3-phosphate (lysophosphatidic acid or LPA). The next three steps are localized to the endoplasmic reticulum membrane. The enzyme 1-acyl-sn-glycerol-3-phosphate acyltransferase converts LPA into phosphatidic acid (1,2-diacyl-sn-glycerol 3-phosphate) by esterifying an acyl-group to the sn-2 position of the glycerol backbone. Next, magnesium-dependent phosphatidate phosphatase catalyzes the conversion of phosphatidic acid into diacylglycerol. Last, the enzyme diacylglycerol O-acyltransferase synthesizes triacylglycerol from diacylglycerol and a fatty acyl-CoA.

Proteins:
Glycerol-3-phosphate dehydrogenase [NAD(+)] (Gpd1l, D3ZAP9); Glycerol-3-phosphate acyltransferase 2, mitochondrial (Gpat2, D3ZI76); 1-acylglycerol-3-phosphate O-acyltransferase 1; Lipin 2; Diacylglycerol O-acyltransferase 1 (Dgat1, Q9ERM3)

Metabolites:
Adrenoyl-CoA; Clupanodonoyl-CoA; Coenzyme A; DG(14:0/22:4(7Z,10Z,13Z,16Z)/0:0); Dihydroxyacetone phosphate; Glycerol 3-phosphate; Hydrogen Ion; LPA(14:0/0:0); NAD; NADH; PA(14:0/22:4(7Z,10Z,13Z,16Z)); Phosphate; TG(14:0/22:4(7Z,10Z,13Z,16Z)/22:5(7Z,10Z,13Z,16Z,19Z)); Tetradecanoyl-CoA; Water

Steps:
1. NADH + Dihydroxyacetone phosphate + Hydrogen Ion => NAD + Glycerol 3-phosphate; catalyst: Glycerol-3-phosphate dehydrogenase [NAD(+)], cytoplasmic (Gpd1l)
2. Tetradecanoyl-CoA + Glycerol 3-phosphate => Coenzyme A + LPA(14:0/0:0); catalyst: Glycerol-3-phosphate acyltransferase 2, mitochondrial (Gpat2)
3. Transport: LPA(14:0/0:0) [Mitochondrial Outer Membrane] => LPA(14:0/0:0) [Endoplasmic Reticulum Membrane]
4. LPA(14:0/0:0) + Adrenoyl-CoA => Coenzyme A + PA(14:0/22:4(7Z,10Z,13Z,16Z)); catalyst: 1-acylglycerol-3-phosphate O-acyltransferase 1
5. Water + PA(14:0/22:4(7Z,10Z,13Z,16Z)) => DG(14:0/22:4(7Z,10Z,13Z,16Z)/0:0) + Phosphate; catalyst: Lipin 2
6. Clupanodonoyl-CoA + DG(14:0/22:4(7Z,10Z,13Z,16Z)/0:0) => Coenzyme A + TG(14:0/22:4(7Z,10Z,13Z,16Z)/22:5(7Z,10Z,13Z,16Z,19Z)); catalyst: Diacylglycerol O-acyltransferase (Dgat1)

Linked pathways:
Glycolysis via Dihydroxyacetone phosphate